Pathway: Nitrogen metabolism - Campylobacter jejuni subsp. jejuni S3
KEGG pathway cjs00910
Organism: Campylobacter jejuni subsp. jejuni S3 (Prokaryotes > Bacteria > Campylobacterota > Campylobacter)
Projected from a reference pathway through KEGG orthologs, so not all of it need apply to this organism.
Class: Metabolism > Energy metabolism

Dissimilatory nitrate reduction, nitrate => ammonia (module M00530, complete in this genome):
1) Nitrate => Nitrite. Nitrite + Acceptor + H2O <=> Nitrate + Reduced acceptor (R00798, EC 1.7.99.-). Catalysed by nitrate reductase (cytochrome): napA (CJS3_0828); nitrate reductase (cytochrome), electron transfer subunit: CJS3_0831. Alternatively: 2 Ferrocytochrome + Nitrate <=> 2 Ferricytochrome + Nitrite + H2O (R03071, EC 1.9.6.1). Catalysed by nitrate reductase (cytochrome): napA.
2) Nitrite => Ammonia. Ammonia + 2 H2O + 6 Ferricytochrome c <=> Nitrite + 6 Ferrocytochrome c + 6 H+ (R05712, EC 1.7.2.2). Catalysed by nitrite reductase (cytochrome c-552): nrfA (CJS3_1452); cytochrome c nitrite reductase small subunit: nrfH (CJS3_1453).

Further reactions:
* Ammonia => L-Glutamine. ATP + L-Glutamate + Ammonia <=> ADP + Orthophosphate + L-Glutamine (R00253, EC 6.3.1.2). Catalysed by glutamine synthetase: glnA (CJS3_0750).
* L-Glutamate <=> Ammonia. L-Glutamate + NADP+ + H2O <=> 2-Oxoglutarate + Ammonia + NADPH + H+ (R00248, EC 1.4.1.13). Catalysed by glutamate synthase (NADPH) large chain: CJS3_0007; glutamate synthase (NADPH) small chain: CJS3_0008.
* L-Glutamine => L-Glutamate. 2 L-Glutamate + NADP+ <=> L-Glutamine + 2-Oxoglutarate + NADPH + H+ (R00114, EC 1.4.1.13). Catalysed by glutamate synthase (NADPH) large chain: CJS3_0007; glutamate synthase (NADPH) small chain: CJS3_0008.
* CO2 => HCO3-. HCO3- + H+ <=> CO2 + H2O (R10092, EC 4.2.1.1). Catalysed by carbonic anhydrase: cynT (CJS3_0226); carbonic anhydrase: CJS3_0218.
* 2-Nitropropane => Nitrite. Ethylnitronate + Oxygen + Reduced FMN <=> Acetaldehyde + Nitrite + FMN + H2O (R00025, EC 1.13.12.16). Catalysed by nitronate monooxygenase: CJS3_1315.
* Nitrile => Ammonia. Nitrile + 2 H2O <=> Carboxylate + Ammonia (R00540, EC 3.5.5.1). Catalysed by nitrilase: CJS3_1104.

Modules complete in this genome:
* Dissimilatory nitrate reduction, nitrate => ammonia (M00530)
